One subsystem of Path2Models BMID000000141662, a genome-scale metabolic model of Lactococcus lactis subsp. lactis (strain KF147): 1 reaction and 1 gene.
The model assigns no subsystems; reactions are grouped by the KEGG pathway of their KEGG reaction, so a group may be only a fragment of its pathway. Arrows are two-way because the pipeline did not curate directions.

1. dTDPglucose 4,6-hydro-lyase, EC 4.2.1.46
   H2O + dTDP-4-dehydro-6-deoxy-alpha-D-glucose <=> dTDP-alpha-D-glucose  (intracellular)
   Genes: LLKF_0193

Subsystem: Biosynthesis of vancomycin group antibiotics